One subsystem of m9-EX_glc_e:3.72-EX_glcn_e:3.72Context_Model (extrevaro/e-merlin), a genome-scale metabolic model of Pseudomonas putida KT2440: 50 reactions and 16 genes.
The model file names no subsystems; reactions are grouped by the subsystem or pathway that their identifiers have in BiGG, VMH, KEGG or MetaCyc, so a group may be only a fragment of its pathway.

reaction | equation | compartment | EC | gene rule | PMID
Cisaconitat transport via diffusion extracellular to periplasm | Cis-Aconitate [extracellular space] <=> Cis-Aconitate [periplasm] | several | - | PP_1419 or PP_2058 | -
L-arginine transport via diffusion (extracellular to periplasm) | L-Arginine [extracellular space] <=> L-Arginine [periplasm] | several | - | PP_1206 | -
Calcium (Ca+2) transport via diffusion (extracellular to periplasm) | Calcium [extracellular space] <=> Calcium [periplasm] | several | 3.6.3.8 | - | -
L-Cysteinylglycine transport via diffusion (extracellular to periplasm) | Cys Gly C5H10N2O3S [extracellular space] <=> Cys Gly C5H10N2O3S [periplasm] | several | - | PP_0883 | -
Copper (Cu+2) transport via diffusion (extracellular to periplasm) | Copper [extracellular space] <=> Copper [periplasm] | several | - | - | -
Ethanesulfonate transport via diffusion (extracellular to periplasm) | Ethanesulfonate [extracellular space] <=> Ethanesulfonate [periplasm] | several | - | PP_0234 | -
Iron (II) transport via diffusion (extracellular to periplasm) | Fe2+ [extracellular space] <=> Fe2+ [periplasm] | several | - | - | -
D-fructose transport via diffusion (extracellular to periplasm) | D-Fructose [extracellular space] <=> D-Fructose [periplasm] | several | - | PP_1019 or PP_1445 or PP_3570 | -
D-galacturonate transport via diffusion (extracellular to periplasm) | D-Galacturonate [extracellular space] <=> D-Galacturonate [periplasm] | several | - | PP_1173 | -
D-gluconate transport via diffusion (extracellular to periplasm) | D-Gluconate [extracellular space] <=> D-Gluconate [periplasm] | several | - | PP_1173 | -
D-glucuronat transport via diffusion (extracellular to periplasm) | D-Glucuronate [extracellular space] <=> D-Glucuronate [periplasm] | several | - | PP_1173 | -
Glucose transport via diffusion (extracellular to periplasm) | D-Glucose [extracellular space] <=> D-Glucose [periplasm] | several | - | PP_1019 or PP_1445 or PP_3570 | -
L-glutamine transport via diffusion (extracellular to periplasm) | L-Glutamine [extracellular space] <=> L-Glutamine [periplasm] | several | - | PP_0883 | -
L-glutamate transport via diffusion (extracellular to periplasm) | L-Glutamate [extracellular space] <=> L-Glutamate [periplasm] | several | - | PP_0883 | -
Glycerol transport via diffusion (extracellular to periplasm) | Glycerol [extracellular space] <=> Glycerol [periplasm] | several | - | PP_1019 or PP_1445 | -
Glycine transport via diffusion (extracellular to periplasm) | Glycine [extracellular space] <=> Glycine [periplasm] | several | - | PP_0883 | -
H2O transport via diffusion (extracellular to periplasm) | H2O [extracellular space] <=> H2O [periplasm] | several | - | PP_s0001 | -
L-histidine transport via diffusion (extracellular to periplasm) | L-Histidine [extracellular space] <=> L-Histidine [periplasm] | several | - | PP_0799 | -
Hexanoate transport via diffusion (extracellular to periplasm) | Hexanoate (n-C6:0) [extracellular space] => Hexanoate (n-C6:0) [periplasm] | several | - | PP_1689 | -
Proton transport via diffusion (extracellular to periplasm) | H+ [extracellular space] <=> H+ [periplasm] | several | - | - | -
Citrate transport via diffusion extracellular to periplasm | Isocitrate [extracellular space] <=> Isocitrate [periplasm] | several | - | PP_1419 or PP_2058 | -
Isethionate transport via diffusion (extracellular to periplasm) | Isethionic acid [extracellular space] <=> Isethionic acid [periplasm] | several | - | PP_0234 | -
Potassium transport via diffusion (extracellular to periplasm) | Potassium [extracellular space] <=> Potassium [periplasm] | several | - | - | -
L-alanyl-L-glutamate transport via diffusion (extracellular to periplasm) | L-alanine-L-glutamate [extracellular space] <=> L-alanine-L-glutamate [periplasm] | several | - | PP_0883 | -
L-lysine transport via diffusion (extracellular to periplasm) | L-Lysine [extracellular space] <=> L-Lysine [periplasm] | several | - | PP_1206 | -
Magnesium (Mg+2) transport via diffusion (extracellular to periplasm) | Magnesium [extracellular space] <=> Magnesium [periplasm] | several | - | - | -
Manganese (Mn+2) transport via diffusion (extracellular to periplasm) | Manganese [extracellular space] <=> Manganese [periplasm] | several | - | - | -
Methanesulfonate transport via diffusion (extracellular to periplasm) | Methanesulfonate [extracellular space] <=> Methanesulfonate [periplasm] | several | - | PP_0234 | -
Nicotinic acid transport via diffusion (extracellular to periplasm) | Nicotinate [extracellular space] <=> Nicotinate [periplasm] | several | - | PP_3939 | -
Sodium transport via diffusion (extracellular to periplasm) | Sodium [extracellular space] <=> Sodium [periplasm] | several | - | - | -
Ammonia transport via diffusion (extracellular to periplasm) | Ammonium [extracellular space] <=> Ammonium [periplasm] | several | - | - | -
Nickel transport via diffusion (extracellular to periplasm) | Nickel [extracellular space] <=> Nickel [periplasm] | several | - | - | -
Oxygen transport via diffusion (extracellular to periplasm) | O2 [extracellular space] <=> O2 [periplasm] | several | - | PP_s0001 | -
Octanoate transport via diffusion (extracellular to periplasm) | Octanoate (n-C8:0) [extracellular space] => Octanoate (n-C8:0) [periplasm] | several | - | PP_1689 | -
Phosphate transport via diffusion (extracellular to periplasm) | Phosphate [extracellular space] <=> Phosphate [periplasm] | several | - | PP_0037 | -
L-Prolinylglycine transport via diffusion (extracellular to periplasm) | L-Prolinylglycine [extracellular space] <=> L-Prolinylglycine [periplasm] | several | - | PP_0883 | -
L-proline transport via diffusion (extracellular to periplasm) | L-Proline [extracellular space] <=> L-Proline [periplasm] | several | - | PP_5250 | -
Quinate transport via diffusion (extracellular to periplasm) | Quinate [extracellular space] <=> Quinate [periplasm] | several | - | PP_3570 | -
Sulfate transport via diffusion (extracellular to periplasm) | Sulfate [extracellular space] <=> Sulfate [periplasm] | several | - | - | -
Sulfoaceate transport via diffusion (extracellular to periplasm) | Sulfoacetate [extracellular space] <=> Sulfoacetate [periplasm] | several | - | PP_0234 | -
Taurine transport via diffusion (extracellular to periplasm) | Taurine C2H7NO3S [extracellular space] <=> Taurine C2H7NO3S [periplasm] | several | - | PP_0234 | -
L-tyrosine transport via diffusion (extracellular to periplasm) | L-Tyrosine [extracellular space] <=> L-Tyrosine [periplasm] | several | - | PP_3630 | -
Zinc (Zn+2) transport via diffusion (extracellular to periplasm) | Zinc [extracellular space] <=> Zinc [periplasm] | several | - | - | -
D-alanyl-D-alanine (DalaDala) transport via diffusion (extracellular to periplasm) | D-Alanyl-D-alanine [extracellular space] <=> D-Alanyl-D-alanine [periplasm] | several | - | PP_0883 | -
Butanesulfonate transport via diffusion (extracellular to periplasm) | Butanesulfonate [extracellular space] <=> Butanesulfonate [periplasm] | several | - | PP_0234 | -
Citrate transport via diffusion (extracellular to periplasm) | Citrate [extracellular space] <=> Citrate [periplasm] | several | - | PP_1419 or PP_2058 | -
Chloride (Cl-1) transport via diffusion (extracellular to periplasm) | Chloride [extracellular space] <=> Chloride [periplasm] | several | - | - | -
CO2 transport via diffusion (extracellular to periplasm) | CO2 [extracellular space] <=> CO2 [periplasm] | several | - | PP_s0001 | -
Cobalt (Co+2) transport via diffusion (extracellular to periplasm) | Co2+ [extracellular space] <=> Co2+ [periplasm] | several | - | - | -
Decanoate transport via diffusion (extracellular to periplasm) | Decanoate (n-C10:0) [extracellular space] => Decanoate (n-C10:0) [periplasm] | several | - | PP_1689 | -

Subsystem: Transport, Outer Membrane Porin